Peptide metabolism in an organism or community that the file does not name
Subsystem of MegaModel for ASV01464;seqs=6653;samples=108 from 1 members (ModelSEED/MicrobiomeNotebooks), a genome-scale metabolic model of an organism or community that the file does not name. It holds 15 reactions and 3 genes.
The model file names no subsystems; reactions are grouped by the subsystem or pathway that their identifiers have in BiGG, VMH, KEGG or MetaCyc, so a group may be only a fragment of its pathway.

reaction | equation | compartment | EC | gene rule | PMID
Hydrolysis of L-alanyl-L-aspartate | L-alanyl-L-aspartate + Water ⇌ L-alanine + L-aspartate | cytosol | 3.4.11.23 | SFHG_RS05500 or SFHG_RS09475 or SFHG_RS06025 | -
Hydrolysis of L-alanyl-L-glutamine | L-alanyl-L-glutamine + Water ⇌ L-alanine + L-glutamine | cytosol | 3.4.11.23 | SFHG_RS09475 or SFHG_RS05500 or SFHG_RS06025 | -
Hydrolysis of L-alanyl-L-glutamate | L-alanyl-L-glutamate + Water ⇌ L-alanine + L-glutamate | cytosol | 3.4.11.23 | SFHG_RS09475 or SFHG_RS05500 or SFHG_RS06025 | -
Hydrolysis of L-alanylglycine | L-alanylglycine + Water ⇌ Glycine + L-alanine | cytosol | 3.4.11.23 | SFHG_RS05500 or SFHG_RS09475 or SFHG_RS06025 | -
Hydrolysis of L-alanyl-L-histidine | L-alanyl-L-histidine + Water ⇌ L-histidine + L-alanine | cytosol | 3.4.11.23 | SFHG_RS09475 or SFHG_RS05500 or SFHG_RS06025 | -
Hydrolysis of L-alanyl-L-leucine | L-alanyl-L-leucine + Water ⇌ L-leucine + L-alanine | cytosol | 3.4.11.23 | SFHG_RS09475 or SFHG_RS05500 or SFHG_RS06025 | -
Hydrolysis of L-alanyl-L-threonine | L-alanyl-L-threonine + Water ⇌ L-threonine + L-alanine | cytosol | 3.4.11.23 | SFHG_RS09475 or SFHG_RS05500 or SFHG_RS06025 | -
Hydrolysis of L-methionyl-L-alanine | L-methionyl-L-alanine + Water ⇌ L-alanine + L-methionine | cytosol | 3.4.11.23 | SFHG_RS05500 or SFHG_RS09475 or SFHG_RS06025 | -
Hydrolysis of Glycyl-L-methionine | Glycyl-L-methionine + Water ⇌ Glycine + L-methionine | cytosol | 3.4.11.23 | SFHG_RS09475 or SFHG_RS05500 or SFHG_RS06025 | -
Hydrolysis of Glycyl-L-asparagine | Glycyl-L-asparagine + Water ⇌ L-asparagine + Glycine | cytosol | 3.4.11.23 | SFHG_RS05500 or SFHG_RS09475 or SFHG_RS06025 | -
Hydrolysis of Glycyl-L-aspartate | Glycyl-L-aspartate + Water ⇌ L-aspartate + Glycine | cytosol | 3.4.11.23 | SFHG_RS09475 or SFHG_RS05500 or SFHG_RS06025 | -
Hydrolysis of Glycyl-L-glutamine | Glycyl-L-glutamine + Water ⇌ L-glutamine + Glycine | cytosol | 3.4.11.23 | SFHG_RS09475 or SFHG_RS05500 or SFHG_RS06025 | -
Hydrolysis of Glycyl-L-glutamate | Glycyl-L-glutamate + Water ⇌ L-glutamate + Glycine | cytosol | 3.4.11.23 | SFHG_RS09475 or SFHG_RS05500 or SFHG_RS06025 | -
Hydrolysis of Glycyl-L-tyrosine | Glycyl-L-tyrosine + Water ⇌ L-tyrosine + Glycine | cytosol | 3.4.11.23 | SFHG_RS09475 or SFHG_RS05500 or SFHG_RS06025 | -
Gly-Cys aminopeptidase | Gly-Cys + Water → L-cysteine + Glycine | cytosol | - | SFHG_RS05500 or SFHG_RS09475 or SFHG_RS06025 | -

Genes: SFHG_RS05500, SFHG_RS09475, SFHG_RS06025